Exchange and demand reactions in Obesumbacterium proteus DSM 2777
Subsystem of EMBL GEMs Obesumbacterium proteus DSM 2777, a genome-scale metabolic model of Obesumbacterium proteus DSM 2777. It holds 317 reactions.

Boundary reactions, extracellular space, both ways: (R)-Propane-1,2-diol; (S)-Propane-1,2-diol; D-Glucose; H2O; 1,4-alpha-D-glucan; 2',3'-Cyclic AMP; 2',3'-Cyclic CMP; 2',3'-Cyclic GMP; 2',3'-Cyclic UMP; 2,3-diaminopropionate; Meso-2,6-Diaminoheptanedioate; H+; 2-Phosphoglycolate; D-Glycerate 2-phosphate; 3,4-Dihydroxyphenylacetaldehyde; L-Leucine; 3'-AMP; 3'-cmp; 3'-GMP; 3 Hydroxyphenylacetic acid; 3-Hydroxypropanoate; L-alanine-D-glutamate-meso-2,6-diaminoheptanedioate; 3-Phospho-D-glycerate; 3'-UMP; 4-Hydroxybenzoate; 4-Hydroxyphenylacetaldehyde; L-Alanine; 4-Hydroxy-L-threonine; Chloride; L-alanine-D-glutamate-meso-2,6-diaminoheptanedioate-D-alanine; 5-Dehydro-D-gluconate; 5-Methylthio-D-ribose; L-Arabinose; 4-Aminobutanoate; Acetoacetate; Acetaldehyde; N-Acetyl-D-galactosamine 1-phosphate; N-Acetyl-D-galactosamine; N-Acetyl-D-glucosamine 1-phosphate; N-Acetyl-D-glucosamine; Acetate; Choline; N-Acetyl-D-mannosamine; N-Acetylmuramate; N-Acetylneuraminate; 4-Amino-4-deoxy-L-arabinose modified core oligosaccharide lipid A; Cis-Aconitate; Phosphate; O-Acetyl-L-serine; Adenosine; Inosine; Ammonium; Adenine; Agmatine; 2-Oxoglutarate; L-Malate; D-Alanyl-D-alanine; L-Asparagine; L-Cysteine; D-Alanine; L-Glutamine; Glycine; L-Serine; L-Threonine; L-Arginine; Allantoin; AMP; Cys-Gly; Maltose; Maltotriose; N-Acetyl-D-glucosamine(anhydrous)N-Acetylmuramic acid; D Arabinose; Fe3+; Arbutin; L-Lysine; Ornithine; L-Ascorbate; L-Aspartate; L-Phenylalanine; Arsenite; Arsenate; Potassium; L-Proline; Beta-Alanine; Cellobiose; Methanol; Alpha Methyl D glucoside; Beta Methylglucoside; Butanol; Butanesulfonate; Butyrate (n-C4:0); Calcium; 1,5-Diaminopentane; N,N'-diacetylchitobiose; Citrate; Magnesium; Mn2+; Co2+; Zinc; Succinate; Formate; Cold adapted KDO(2)-lipid (A); Oxalate; CMP; CO2; Core oligosaccharide lipid A; Core oligosaccharide lipid A diphosphate; L-Carnitine; Cytosine; Crotonobetaine; Cu2+; Cu+; Hydrogen cyanide; Cyanate; O2; D-Cysteine; L-Glutamate; Cytidine; Deoxyadenosine; Deoxyinosine; DAMP; Decanoate (n-C10:0); DCMP; Deoxycytidine; 2-Dehydro-3-deoxy-D-gluconate; DGMP; Deoxyguanosine; Dihydroxyacetone; DIMP; D-Lactate; Dimethyl sulfide; Dimethyl sulfoxide; Dopamine; Deoxyribose; D-Serine; DTMP; DUMP; Deoxyuridine; 1-deoxy-D-xylulose; (enterobacterial common antigen)x4 core oligosaccharide lipid A; Phosphoethanolamine KDO(2)-lipid (A); D-Galacturonate; Hexadecanoate (n-C16:0); Ethanolamine; Ethanesulfonate; Ethanol; H2; D-Fructose 6-phosphate; Formaldehyde; Fe2+.

Boundary reactions, extracellular space, both ways: Fe(III)dicitrate; Enterochelin; Fe-enterobactin; Ferrioxamine-G-fe; Ferrioxamine-G; Formamide; D-Fructose; D-Fructuronate; L-Fucose; Fumarate; D-Glucose 1-phosphate; Sn-Glycero-3-phosphocholine; Sn-Glycero-3-phosphoethanolamine; Glycerophosphoglycerol; Sn-Glycero-3-phospho-1-inositol; Glycerophosphoserine; D-Glucose 6-phosphate; Alpha-D-Galactose 1-phosphate; D-Galactose; Beta D-Galactose; D-Galactonate; D-Galactarate; Galactitol; D-Glucosamine 6-phosphate; D-Glucosamine; GDP; Reduced glutathione; D-Gluconate; D-Glucarate; D-Glucuronate 1-phosphate; D-Glucuronate; Glycerol 3-phosphate; D-Glyceraldehyde; Glycine betaine; Glycerol 2-phosphate; (R)-Glycerate; Glycolate; Glycerol; GMP; Guanosine; Hydrogen peroxide; GTP; Guanine; Hydrogen sulfide; 3-hydroxycinnamic acid; L-Histidine; L-Homoserine; 4-Hydroxyphenylacetate; Hydroquinone; Hypoxanthine; Hexanoate (n-C6:0); Taurine; Isocitrate; L-Idonate; L-Isoleucine; IMP; Indole; Myo-Inositol; Isethionic acid; KDO(2)-lipid IV(A); Lactose; L-alanine-D-glutamate; L-alanine-L-glutamate; KDO(2)-lipid (A); Hepta-acylated core oligosaccharide lipid A (E. coli); Hepta-acylated KDO(2)-lipid (A); Lipoate; L-Lactate; L-Lyxose; D-Malate; Maltohexaose; Maltopentaose; Maltotetraose; D-Mannose 6-phosphate; D-Mannose; 2(alpha-D-Mannosyl)-D-glycerate; Melibiose; L-Methionine; L-Methionine Sulfoxide; L-methionine-R-sulfoxide; D-Mannitol; Molybdate; Methanesulfonate; Nitrous oxide; Nitrogen; Nicotinate; NMN; Nitrite; UMP; N Ribosylnicotinamide C11H15N2O5; Nitrate; Nitric oxide; Uridine; Oxaloacetate; Octanoate (n-C8:0); Orotate; Phenylacetaldehyde; Phenylacetic acid; Phenethylamine; (R)-Pantothenate; Propanal; Propionate (n-C3:0); Phenylpropanoate; Phosphonate; L-Prolinylglycine; O-Phospho-L-serine; Putrescine; Pyridoxamine; Pyridoxine; Pyridoxal; Pyruvate; Quinate; UDPglucose; Sulfate; Urate; L-Tryptophan; L-Tyrosine; L-Valine; Alpha-D-Ribose 5-phosphate; Raffinose; Spermidine; Thiocyanate; UDPgalactose; Urea; D-Ribose; L-Rhamnose; Salmochelin-S4-Fe-III; Salmochelin-S4; D-Sorbitol; Shikimate; Sulfite; Sulfur; Sucrose; Sulfoacetate; D-Tagatose; D-tartrate; L-tartrate; Tetrathionate; Thiamin; Thymidine; Thymine; L-Threonine O-3-phosphate; Trimethylamine; Trimethylamine N-oxide; Toluene; Trehalose; Thiosulfate; Tyramine; Phosphotyrosine; UDP-N-acetyl-D-glucosamine.

Boundary reactions, extracellular space, both ways: UDP-N-acetyl-D-galactosamine; UDP-D-glucuronate; Uracil; Xanthine; Xanthosine 5'-phosphate; Xanthosine; D-Xylose; L-Xylulose.

Boundary reactions, cytosol, leaves the system: 2-Octaprenyl-6-hydroxyphenol; P-Cresol; 4-Hydroxy-benzyl alcohol; 5'-deoxyribose; Bis-molybdopterin guanine dinucleotide; Heme O; 4-hydroxy-5-methyl-3(2H)-furanone; Lipoate (protein bound); Siroheme.